One subsystem of Model Exported from COBRA Toolbox (emilpaulitz/PCM), a genome-scale metabolic model of an organism or community that the file does not name: 5 reactions and 1 gene.

1. 3-ureidopropanoate amidohydrolase, EC 3.5.1.6
   H2O, water + H+, proton + 3-Ureidopropionate + 0.447453 prot_standard -> beta-Alanine + CO2, carbon dioxide + Ammonia  (chloroplast)
   Note: Evidence and GPR from Uniprot or BRENDA

2. 5,6-Dihydrouracil:NADP+ oxidoreductase, EC 1.3.1.2
   Nicotinamide adenine dinucleotide phosphate + 5,6-Dihydrouracil + 32.5326 prot_Q9LVI9 -> Nicotinamide adenine dinucleotide phosphate - reduced + H+, proton + Uracil  (chloroplast)
   Genes: At3g17810

3. 5,6-Dihydrouracil:NADP+ oxidoreductase (reversible), EC 1.3.1.2
   Nicotinamide adenine dinucleotide phosphate - reduced + H+, proton + Uracil + 8.13316 prot_Q9LVI9 -> Nicotinamide adenine dinucleotide phosphate + 5,6-Dihydrouracil  (chloroplast)
   Genes: At3g17810

4. 5,6-dihydrouracil amidohydrolase, EC 3.5.2.2
   H2O, water + 5,6-Dihydrouracil + 0.447453 prot_standard -> 3-Ureidopropionate  (chloroplast)
   Note: Evidence and GPR from Uniprot or BRENDA

5. 5,6-dihydrouracil amidohydrolase (reversible), EC 3.5.2.2
   3-Ureidopropionate + 0.447453 prot_standard -> H2O, water + 5,6-Dihydrouracil  (chloroplast)
   Note: Evidence and GPR from Uniprot or BRENDA

Subsystem: MetaCyc:uracil degradation I (reductive)